# Sulfur cycle - Enterobacter soli
KEGG pathway eas01320
Organism: Enterobacter soli (Prokaryotes > Bacteria > Enterobacteria > Enterobacter)
Genes are placed on KEGG's reference pathway by orthology. The organism may not use every step.
Class: Pathway map

[Assimilatory sulfate reduction, sulfate => H2S (module M00176, complete in this genome)]
1) Sulfate => Adenylyl sulfate. ATP + Sulfate <=> Diphosphate + Adenylyl sulfate (R00529, EC 2.7.7.4). Catalysed by sulfate adenylyltransferase subunit 1: Entas_3470; sulfate adenylyltransferase subunit 2: Entas_3471.
2) Adenylyl sulfate => 3'-Phosphoadenylyl sulfate. ATP + Adenylyl sulfate <=> ADP + 3'-Phosphoadenylyl sulfate (R00509, EC 2.7.1.25). Catalysed by adenylylsulfate kinase: Entas_3469.
3) 3'-Phosphoadenylyl sulfate => Sulfite. Thioredoxin + 3'-Phosphoadenylyl sulfate <=> Thioredoxin disulfide + Sulfite + Adenosine 3',5'-bisphosphate (R02021, EC 1.8.4.8). Catalysed by phosphoadenosine phosphosulfate reductase: Entas_3474.
4) Sulfite => Hydrogen sulfide. Hydrogen sulfide + 3 NADP+ + 3 H2O <=> Sulfite + 3 NADPH + 3 H+ (R00858, EC 1.8.1.2). Catalysed by sulfite reductase (NADPH) flavoprotein alpha-component: Entas_3476; sulfite reductase (NADPH) hemoprotein beta-component: Entas_3475.

[Further reactions]
- Hydrogen sulfide => L-Cysteine. O-Acetyl-L-serine + Hydrogen sulfide <=> L-Cysteine + Acetate (R00897, EC 2.5.1.47). Catalysed by cysteine synthase: Entas_0947, Entas_3148.

[Modules complete in this genome]
- Cysteine biosynthesis, serine => cysteine (M00021)
- Assimilatory sulfate reduction, sulfate => H2S (M00176)
